TCA cycle in an organism or community that the file does not name
Subsystem of SRR9222356.asm1 (Gibbons-Lab/2021_microbiome_course_data), a genome-scale metabolic model of an organism or community that the file does not name. It holds 3 reactions and 3 genes.
The model file names no subsystems; reactions are grouped by the subsystem or pathway that their identifiers have in BiGG, VMH, KEGG or MetaCyc, so a group may be only a fragment of its pathway.

reaction | equation | compartment | EC | gene rule | PMID
FRD5 | Fumarate + Menaquinol 6 -> Menaquinone 6 + Succinate | cytosol | 1.3.99.1 | - | -
Pyruvate carboxylase | ATP + Bicarbonate + Pyruvate -> ADP + H+ + Oxaloacetate + Phosphate | cytosol | 6.4.1.1 | k79_119_219 or k79_119_220 | -
Pyruvate dehydrogenase (dihydrolipoamide dehydrogenase) reversible | Dihydrolipoamide + NAD+ -> H+ + Lipoamide + NADH | cytosol | 1.8.1.4 | k79_56_43 | -

Genes: k79_119_219, k79_119_220, k79_56_43